One subsystem of YK0001 (franciscozorrilla/melanie_screen_GEMs), a genome-scale metabolic model of an organism or community that the file does not name: 13 reactions and 11 genes.
The model file names no subsystems; reactions are grouped by the subsystem or pathway that their identifiers have in BiGG, VMH, KEGG or MetaCyc, so a group may be only a fragment of its pathway.

1. Aspartate kinase, EC 2.7.2.4
   L-Aspartate + ATP <=> 4-Phospho-L-aspartate + ADP  (cytosol)
   Genes: NZ_CP059048_1_662

2. Aspartate-semialdehyde dehydrogenase, EC 1.2.1.11
   L-Aspartate 4-semialdehyde + NADP+ + Phosphate <=> 4-Phospho-L-aspartate + H+ + NADPH  (cytosol)
   Genes: NZ_CP059048_1_1583

3. L-allo-threonine dehydrogenase, EC 1.1.1.381
   L-Allo-threonine + NADP+ <=> L-2-Amino-3-oxobutanoate + H+ + NADPH  (cytosol)
   Genes: NZ_CP059048_1_1413 or NZ_CP059048_1_1474

4. Homoserine dehydrogenase (NADPH), EC 1.1.1.3
   L-Homoserine + NADP+ <=> L-Aspartate 4-semialdehyde + H+ + NADPH  (cytosol)
   Genes: NZ_CP059048_1_1060

5. Dihydrodipicolinate synthase
   L-Aspartate 4-semialdehyde + Pyruvate => 2,3-Dihydrodipicolinate + H+ + 2 H2O  (cytosol)
   Genes: NZ_CP059048_1_1581

6. Dihydrodipicolinate reductase (NADPH), EC 1.3.1.26
   2,3-Dihydrodipicolinate + H+ + NADPH => NADP+ + 2,3,4,5-Tetrahydrodipicolinate  (cytosol)
   Genes: NZ_CP059048_1_1499

7. Tetrahydrodipicolinate succinylase, EC 2.3.1.117
   H2O + Succinyl-CoA + 2,3,4,5-Tetrahydrodipicolinate => CoA + N-Succinyl-2-L-amino-6-oxoheptanedioate  (cytosol)

8. Succinyldiaminopimelate transaminase, EC 2.6.1.17
   2-Oxoglutarate + N-Succinyl-LL-2,6-diaminoheptanedioate <=> L-Glutamate + N-Succinyl-2-L-amino-6-oxoheptanedioate  (cytosol)

9. Homoserine kinase, EC 2.7.1.39
   ATP + L-Homoserine => ADP + H+ + O-Phospho-L-homoserine  (cytosol)
   Genes: NZ_CP059048_1_1061

10. Threonine synthase, EC 4.2.3.1
   H2O + O-Phospho-L-homoserine => Phosphate + L-Threonine  (cytosol)
   Genes: NZ_CP059048_1_2146

11. Succinyl-diaminopimelate desuccinylase, EC 3.5.1.18
   H2O + N-Succinyl-LL-2,6-diaminoheptanedioate => LL-2,6-Diaminoheptanedioate + Succinate  (cytosol)
   Genes: NZ_CP059048_1_778

12. Diaminopimelate epimerase, EC 5.1.1.7
   LL-2,6-Diaminoheptanedioate <=> Meso-2,6-Diaminoheptanedioate  (cytosol)

13. Diaminopimelate decarboxylase, EC 4.1.1.20
   Meso-2,6-Diaminoheptanedioate + H+ => CO2 + L-Lysine  (cytosol)
   Genes: NZ_CP059048_1_1265

Genes: NZ_CP059048_1_1583, NZ_CP059048_1_662, NZ_CP059048_1_1413, NZ_CP059048_1_1474, NZ_CP059048_1_1265, NZ_CP059048_1_1499, NZ_CP059048_1_1581, NZ_CP059048_1_1060, NZ_CP059048_1_1061, NZ_CP059048_1_778, NZ_CP059048_1_2146

Subsystem: Threonine and Lysine Metabolism